# Lipoic acid metabolism - Ligilactobacillus salivarius JCM1046
KEGG pathway lsj00785
Organism: Ligilactobacillus salivarius JCM1046 (Prokaryotes > Bacteria > Bacilli > Ligilactobacillus)
Derived from the reference map by orthology, which does not show that the pathway is active here.
Class: Metabolism > Metabolism of cofactors and vitamins

Pyruvate oxidation, pyruvate => acetyl-CoA (module M00307, complete in this genome)
1) Pyruvate + Thiamin diphosphate => 2-(alpha-Hydroxyethyl)thiamine diphosphate. Pyruvate + Thiamin diphosphate <=> 2-(alpha-Hydroxyethyl)thiamine diphosphate + CO2 (R00014, EC 1.2.4.1). Catalysed by pyruvate dehydrogenase E1 component subunit alpha: acoA (LSJ_0183); pyruvate dehydrogenase E1 component subunit beta: acoB (LSJ_0184).
2) 2-(alpha-Hydroxyethyl)thiamine diphosphate + Enzyme N6-(lipoyl)lysine <=> [Dihydrolipoyllysine-residue acetyltransferase] S-acetyldihydrolipoyllysine + Thiamin diphosphate (R03270, EC 1.2.4.1). Catalysed by pyruvate dehydrogenase E1 component subunit alpha: acoA; pyruvate dehydrogenase E1 component subunit beta: acoB.
3) [Dihydrolipoyllysine-residue acetyltransferase] S-acetyldihydrolipoyllysine => Acetyl-CoA + Enzyme N6-(dihydrolipoyl)lysine. Acetyl-CoA + Enzyme N6-(dihydrolipoyl)lysine <=> CoA + [Dihydrolipoyllysine-residue acetyltransferase] S-acetyldihydrolipoyllysine (R02569, EC 2.3.1.12). Catalysed by pyruvate dehydrogenase E2 component (dihydrolipoyllysine-residue acetyltransferase): aceF (LSJ_0185).
Alternative to steps 1-3: Pyruvate => Acetyl-CoA. Pyruvate + CoA + NAD+ <=> Acetyl-CoA + CO2 + NADH + H+ (R00209, EC 1.2.1.104). Catalysed by pyruvate dehydrogenase E1 component subunit alpha: acoA; pyruvate dehydrogenase E1 component subunit beta: acoB; dihydrolipoyl dehydrogenase: lpd (LSJ_0186); pyruvate dehydrogenase E2 component (dihydrolipoyllysine-residue acetyltransferase): aceF.
4) Enzyme N6-(dihydrolipoyl)lysine <=> Enzyme N6-(lipoyl)lysine. Enzyme N6-(dihydrolipoyl)lysine + NAD+ <=> Enzyme N6-(lipoyl)lysine + NADH + H+ (R07618, EC 1.8.1.4). Catalysed by dihydrolipoyl dehydrogenase: lpd.

Further reactions
Dihydrolipoylprotein <=> Lipoylprotein. Dihydrolipoylprotein + NAD+ <=> Lipoylprotein + NADH + H+ (R03815, EC 1.8.1.4). Catalysed by dihydrolipoyl dehydrogenase: lpd.
(R)-Lipoate => Lipoyl-AMP. ATP + (R)-Lipoate <=> Diphosphate + Lipoyl-AMP (R07770, EC 6.3.1.20). Catalysed by lipoate---protein ligase: lplA (LSJ_0187).
Octanoic acid => [Lipoyl-carrier protein E2]-N6-octanoyl-L-lysine. ATP + Octanoic acid + Lipoyl-carrier protein E2 <=> [Lipoyl-carrier protein E2]-N6-octanoyl-L-lysine + AMP + Diphosphate (R12429, EC 6.3.1.20). Catalysed by lipoate---protein ligase: lplA.
(R)-Lipoate => Lipoylprotein. ATP + (R)-Lipoate + Glycine cleavage system H <=> Lipoylprotein + AMP + Diphosphate (R12433, EC 6.3.1.20). Catalysed by lipoate---protein ligase: lplA.
Dihydrolipoate => Dihydrolipoyl-AMP. ATP + Dihydrolipoate <=> Dihydrolipoyl-AMP + Diphosphate (R12434). Catalysed by lipoate---protein ligase: lplA.
(R)-Lipoate => Enzyme N6-(lipoyl)lysine. ATP + (R)-Lipoate + Lipoyl-carrier protein E2 <=> Enzyme N6-(lipoyl)lysine + AMP + Diphosphate (R12449, EC 6.3.1.20). Catalysed by lipoate---protein ligase: lplA.

Modules complete in this genome
Pyruvate oxidation, pyruvate => acetyl-CoA (M00307)
